Fatty acid biosynthesis in Shewanella baltica (strain OS195)
Subsystem of Path2Models BMID000000140856, a genome-scale metabolic model of Shewanella baltica (strain OS195). It holds 30 reactions and 20 genes.
The model assigns no subsystems; reactions are grouped by the KEGG pathway of their KEGG reaction, so a group may be only a fragment of its pathway. Arrows are two-way because the pipeline did not curate directions.

1. R07764 (MNXR148_i), EC 4.2.1.134
   H2O + (2E)-Octadecenoyl-[acp] ⇌ 3-Hydroxyoctadecanoyl-[acp]  (intracellular)
   Genes: Sbal195_1492
   KEGG R07764

2. R07763 (MNXR192_i), EC 1.1.1.100
   H(+) + 3-Oxostearoyl-[acp] + NADPH ⇌ 3-Hydroxyoctadecanoyl-[acp] + NADP(+)  (intracellular)
   Genes: Sbal195_0333 or Sbal195_1531 or Sbal195_1759 or Sbal195_4359
   KEGG R07763

3. (3R)-3-Hydroxypalmitoyl-[acyl-carrier-protein]:NADP+ oxidoreductase (MNXR190_i), EC 1.1.1.100, 2.3.1.85, 2.3.1.86
   H(+) + 3-oxopalmitoyl-[acyl-carrier protein] + NADPH ⇌ (3R)-3-Hydroxypalmitoyl-[acyl-carrier protein] + NADP(+)  (intracellular)
   Genes: Sbal195_0333 or Sbal195_1531 or Sbal195_1759 or Sbal195_4359
   KEGG R04543

4. (3R)-3-Hydroxypalmitoyl-[acyl-carrier-protein] hydro-lyase (MNXR146_i), EC 2.3.1.85, 2.3.1.86, 4.2.1.59, 4.2.1.61
   H2O + trans-Hexadec-2-enoyl-[acp] ⇌ (3R)-3-Hydroxypalmitoyl-[acyl-carrier protein]  (intracellular)
   Genes: Sbal195_1492 or Sbal195_2680
   KEGG R04544

5. (3R)-3-Hydroxytetradecanoyl-[acyl-carrier-protein]:NADP+ oxidoreductase (MNXR188_i), EC 1.1.1.100, 2.3.1.85, 2.3.1.86
   H(+) + 3-Oxotetradecanoyl-[acp] + NADPH ⇌ (3R)-3-Hydroxytetradecanoyl-[acyl-carrier protein] + NADP(+)  (intracellular)
   Genes: Sbal195_0333 or Sbal195_1531 or Sbal195_1759 or Sbal195_4359
   KEGG R04566

6. (3R)-3-Hydroxypalmitoyl-[acyl-carrier-protein] hydro-lyase (MNXR144_i), EC 2.3.1.85, 2.3.1.86, 4.2.1.59, 4.2.1.61
   H2O + trans-Tetradec-2-enoyl-[acp] ⇌ (3R)-3-Hydroxytetradecanoyl-[acyl-carrier protein]  (intracellular)
   Genes: Sbal195_1492 or Sbal195_2680
   KEGG R04568

7. (3R)-3-Hydroxydodecanoyl-[acyl-carrier-protein]:NADP+ oxidoreductase (MNXR186_i), EC 1.1.1.100, 2.3.1.85, 2.3.1.86
   H(+) + 3-Oxododecanoyl-[acp] + NADPH ⇌ (R)-3-Hydroxydodecanoyl-[acp] + NADP(+)  (intracellular)
   Genes: Sbal195_0333 or Sbal195_1531 or Sbal195_1759 or Sbal195_4359
   KEGG R04964

8. (3R)-3-Hydroxybutanoyl-[acyl-carrier-protein] hydro-lyase (MNXR142_i), EC 2.3.1.85, 2.3.1.86, 4.2.1.58, 4.2.1.59, 4.2.1.60, 4.2.1.61
   H2O + trans-Dodec-2-enoyl-[acp] ⇌ (R)-3-Hydroxydodecanoyl-[acp]  (intracellular)
   Genes: Sbal195_1492 or Sbal195_2680
   KEGG R04965

9. (3R)-3-Hydroxydecanoyl-[acyl-carrier-protein]:NADP+ oxidoreductase (MNXR185_i), EC 1.1.1.100, 2.3.1.85, 2.3.1.86
   H(+) + 3-Oxodecanoyl-[acp] + NADPH ⇌ (3R)-3-Hydroxydecanoyl-[acyl-carrier protein] + NADP(+)  (intracellular)
   Genes: Sbal195_0333 or Sbal195_1531 or Sbal195_1759 or Sbal195_4359
   KEGG R04534

10. (3R)-3-Hydroxybutanoyl-[acyl-carrier-protein] hydro-lyase (MNXR141_i), EC 2.3.1.85, 2.3.1.86, 4.2.1.58, 4.2.1.59, 4.2.1.60, 4.2.1.61
   H2O + trans-Dec-2-enoyl-[acp] ⇌ (3R)-3-Hydroxydecanoyl-[acyl-carrier protein]  (intracellular)
   Genes: Sbal195_1492 or Sbal195_2680
   KEGG R04535

11. (3R)-3-Hydroxyoctanoyl-[acyl-carrier-protein]:NADP+ oxidoreductase (MNXR196_i), EC 1.1.1.100, 2.3.1.85, 2.3.1.86
   H(+) + 3-Oxooctanoyl-[acp] + NADPH ⇌ (3R)-3-Hydroxyoctanoyl-[acyl-carrier protein] + NADP(+)  (intracellular)
   Genes: Sbal195_0333 or Sbal195_1531 or Sbal195_1759 or Sbal195_4359
   KEGG R04536

12. (3R)-3-Hydroxybutanoyl-[acyl-carrier-protein] hydro-lyase (MNXR152_i), EC 2.3.1.85, 2.3.1.86, 4.2.1.58, 4.2.1.59, 4.2.1.61
   H2O + trans-Oct-2-enoyl-[acp] ⇌ (3R)-3-Hydroxyoctanoyl-[acyl-carrier protein]  (intracellular)
   Genes: Sbal195_1492 or Sbal195_2680
   KEGG R04537

13. (3R)-3-Hydroxyhexanoyl-[acyl-carrier-protein]:NADP+ oxidoreductase (MNXR195_i), EC 1.1.1.100, 2.3.1.85, 2.3.1.86
   H(+) + 3-Oxohexanoyl-[acp] + NADPH ⇌ (R)-3-Hydroxyhexanoyl-[acp] + NADP(+)  (intracellular)
   Genes: Sbal195_0333 or Sbal195_1531 or Sbal195_1759 or Sbal195_4359
   KEGG R04953

14. (3R)-3-Hydroxybutanoyl-[acyl-carrier-protein] hydro-lyase (MNXR151_i), EC 2.3.1.85, 2.3.1.86, 4.2.1.58, 4.2.1.59
   H2O + trans-Hex-2-enoyl-[acp] ⇌ (R)-3-Hydroxyhexanoyl-[acp]  (intracellular)
   Genes: Sbal195_1492 or Sbal195_2680
   KEGG R04954

15. (3R)-3-Hydroxybutanoyl-[acyl-carrier protein]:NADP+ oxidoreductase (MNXR15709_i), EC 1.1.1.100, 2.3.1.85, 2.3.1.86
   H(+) + acetoacetyl-[acyl-carrier protein] + NADPH ⇌ NADP(+) + (3R)-3-Hydroxybutanoyl-[acyl-carrier protein]  (intracellular)
   Genes: Sbal195_0333 or Sbal195_1531 or Sbal195_1759 or Sbal195_4359
   KEGG R04533

16. (3R)-3-Hydroxybutanoyl-[acyl-carrier-protein] hydro-lyase (MNXR7646_i), EC 4.2.1.58, 4.2.1.59
   H2O + But-2-enoyl-[acyl-carrier protein] ⇌ (3R)-3-Hydroxybutanoyl-[acyl-carrier protein]  (intracellular)
   Genes: Sbal195_1492 or Sbal195_2680
   KEGG R04428

17. acetyl-CoA:[acyl-carrier-protein] S-acetyltransferase (MNXR35617_i), EC 2.3.1.179, 2.3.1.180, 2.3.1.38, 2.3.1.41, 2.3.1.85, 2.3.1.86
   CoA + acetyl-[acyl-carrier protein] ⇌ acetyl-CoA(4-) + holo-[acyl-carrier protein]  (intracellular)
   Genes: Sbal195_1580 or Sbal195_1757 or Sbal195_2748
   KEGG R01624

18. R07762 (MNXR36453_i), EC 2.3.1.179, 2.3.1.199, 2.3.1.41
   CO(2) + 3-Oxostearoyl-[acp] + holo-[acyl-carrier protein] ⇌ carboxyacetyl-[acyl-carrier protein] + palmitoyl-[acyl-carrier protein]  (intracellular)
   Genes: Sbal195_0332 or Sbal195_1761 or Sbal195_0335 or Sbal195_2840
   KEGG R07762

19. Acyl-[acyl-carrier-protein]:malonyl-[acyl-carrier-protein] C-acyltransferase (decarboxylating) (MNXR36022_i), EC 2.3.1.179, 2.3.1.180, 2.3.1.41, 2.3.1.85, 2.3.1.86
   acetyl-[acyl-carrier protein] + carboxyacetyl-[acyl-carrier protein] ⇌ acetoacetyl-[acyl-carrier protein] + CO(2) + holo-[acyl-carrier protein]  (intracellular)
   Genes: Sbal195_1580 or Sbal195_1757 or Sbal195_2748 or Sbal195_0335 or Sbal195_2840 or Sbal195_0332 or Sbal195_1761
   KEGG R04355

20. Tetradecanoyl-[acyl-carrier protein]:malonyl-[acyl-carrier-protein] C-acyltransferase (decarboxylating) (MNXR36129_i), EC 2.3.1.179, 2.3.1.180, 2.3.1.41, 2.3.1.85, 2.3.1.86
   CO(2) + 3-oxopalmitoyl-[acyl-carrier protein] + holo-[acyl-carrier protein] ⇌ carboxyacetyl-[acyl-carrier protein] + myristoyl-[acyl-carrier protein]  (intracellular)
   Genes: Sbal195_0332 or Sbal195_1761 or Sbal195_0335 or Sbal195_2840
   KEGG R04968

21. dodecanoyl-[acyl-carrier-protein]:malonyl-[acyl-carrier-protein] C-acyltransferase (decarboxylating) (MNXR54913_i), EC 2.3.1.179, 2.3.1.180, 2.3.1.41, 2.3.1.85, 2.3.1.86
   CO(2) + 3-Oxotetradecanoyl-[acp] + holo-[acyl-carrier protein] ⇌ carboxyacetyl-[acyl-carrier protein] + a dodecanoyl-[acp]  (intracellular)
   Genes: Sbal195_0332 or Sbal195_1761 or Sbal195_0335 or Sbal195_2840
   KEGG R04726

22. Dodecanoyl-[acyl-carrier-protein] hydrolase (MNXR36855_i), EC 3.1.2.14, 3.1.2.21
   H2O + a dodecanoyl-[acp] ⇌ H(+) + laurate + holo-[acyl-carrier protein]  (intracellular)
   KEGG R04014

23. Decanoyl-[acyl-carrier protein]:malonyl-[acyl-carrier-protein] C-acyltransferase (decarboxylating) (MNXR36128_i), EC 2.3.1.179, 2.3.1.180, 2.3.1.41, 2.3.1.85, 2.3.1.86
   CO(2) + 3-Oxododecanoyl-[acp] + holo-[acyl-carrier protein] ⇌ decanoyl-[acyl-carrier protein] + carboxyacetyl-[acyl-carrier protein]  (intracellular)
   Genes: Sbal195_0332 or Sbal195_1761 or Sbal195_0335 or Sbal195_2840
   KEGG R04963

24. Octanoyl-[acyl-carrier protein]:malonyl-[acyl-carrier-protein] C-acyltransferase (decarboxylating) (MNXR36127_i), EC 2.3.1.179, 2.3.1.180, 2.3.1.41, 2.3.1.85, 2.3.1.86
   CO(2) + 3-Oxodecanoyl-[acp] + holo-[acyl-carrier protein] ⇌ carboxyacetyl-[acyl-carrier protein] + octanoyl-[acyl-carrier protein]  (intracellular)
   Genes: Sbal195_0332 or Sbal195_1761 or Sbal195_0335 or Sbal195_2840
   KEGG R04960

25. hexanoyl-[acyl-carrier protein]:malonyl-[acyl-carrier-protein] C-acyltransferase (decarboxylating) (MNXR36126_i), EC 2.3.1.179, 2.3.1.180, 2.3.1.41, 2.3.1.85, 2.3.1.86
   CO(2) + 3-Oxooctanoyl-[acp] + holo-[acyl-carrier protein] ⇌ carboxyacetyl-[acyl-carrier protein] + Hexanoyl-[acp]  (intracellular)
   Genes: Sbal195_0332 or Sbal195_1761 or Sbal195_0335 or Sbal195_2840
   KEGG R04957

26. butyryl-[acyl-carrier protein]:malonyl-[acyl-carrier-protein] C-acyltransferase (decarboxylating) (MNXR36125_i), EC 2.3.1.179, 2.3.1.180, 2.3.1.41, 2.3.1.85, 2.3.1.86
   CO(2) + 3-Oxohexanoyl-[acp] + holo-[acyl-carrier protein] ⇌ carboxyacetyl-[acyl-carrier protein] + Butyryl-[acp]  (intracellular)
   Genes: Sbal195_0332 or Sbal195_1761 or Sbal195_0335 or Sbal195_2840
   KEGG R04952

27. Malonyl-CoA:[acyl-carrier-protein] S-malonyltransferase (MNXR35619_i), EC 2.3.1.0, 2.3.1.39, 2.3.1.85, 2.3.1.86
   CoA + carboxyacetyl-[acyl-carrier protein] ⇌ malonyl-CoA(5-) + holo-[acyl-carrier protein]  (intracellular)
   Genes: Sbal195_1758
   KEGG R01626

28. Acetyl-CoA:carbon-dioxide ligase (ADP-forming) (MNXR358_i), EC 6.4.1.2
   H(+) + malonyl-CoA(5-) + ADP + phosphate ⇌ acetyl-CoA(4-) + ATP + bicarbonate  (intracellular)
   Genes: Sbal195_3981
   KEGG R00742

29. Palmitate:CoA ligase (AMP-forming) (MNXR2003_i), EC 6.2.1.12, 6.2.1.3
   diphosphate(3-) + AMP + palmitoyl-CoA ⇌ palmitate + CoA + ATP  (intracellular)
   Genes: Sbal195_0080 or Sbal195_1058 or Sbal195_1898 or MetaCyc_GH6B_1950_MONOMER
   KEGG R01280

30. Acyl-[acyl-carrier-protein],hydrogen-donor:oxygen oxidoreductase (MNXR59480_i), EC 1.14.19.2
   Oleoyl-[acyl-carrier protein] + 2 H2O + an oxidized electron acceptor ⇌ Octadecanoyl-[acyl-carrier protein] + AH2 + dioxygen  (intracellular)
   Genes: Sbal195_0178
   KEGG R03370

Genes: Sbal195_1492, Sbal195_0332, Sbal195_1761, Sbal195_0335, Sbal195_2840, Sbal195_0333, Sbal195_1531, Sbal195_1759, Sbal195_4359, Sbal195_1580, Sbal195_1757, Sbal195_2748, Sbal195_2680, Sbal195_1758, Sbal195_0080, Sbal195_1058, Sbal195_1898, MetaCyc_GH6B_1950_MONOMER, Sbal195_3981, Sbal195_0178